One subsystem of LF_bin_16_pep (JianfengLiu1/Biohydrogen_GEMs_iMeta), a genome-scale metabolic model of an organism or community that the file does not name: 12 reactions and 10 genes.
The model file names no subsystems; reactions are grouped by the subsystem or pathway that their identifiers have in BiGG, VMH, KEGG or MetaCyc, so a group may be only a fragment of its pathway.

1. Acetolactate synthase, EC 2.2.1.6
   H+ + 2 Pyruvate -> (S)-2-Acetolactate + CO2  (cytosol)
   Genes: LF_bin_16_GM000038 or LF_bin_16_GM000655 or LF_bin_16_GM000903 or (LF_bin_16_GM000038 and LF_bin_16_GM000904) or (LF_bin_16_GM000903 and LF_bin_16_GM000904)

2. Isoleucine transaminase, EC 2.6.1.42
   2-Oxoglutarate + L-Isoleucine <-> (S)-3-Methyl-2-oxopentanoate + L-Glutamate  (cytosol)
   Genes: LF_bin_16_GM001444

3. Leucine transaminase, EC 2.6.1.42, 2.6.1.6, 2.6.1.67
   2-Oxoglutarate + L-Leucine <-> 4-Methyl-2-oxopentanoate + L-Glutamate  (cytosol)
   Genes: LF_bin_16_GM001444

4. Valine transaminase, EC 2.6.1.42, 2.6.1.6
   2-Oxoglutarate + L-Valine <-> 3-Methyl-2-oxobutanoate + L-Glutamate  (cytosol)
   Genes: LF_bin_16_GM001444

5. 2-isopropylmalate synthase, EC 2.3.3.13
   3-Methyl-2-oxobutanoate + Acetyl-CoA + H2O -> 3-Carboxy-3-hydroxy-4-methylpentanoate + CoA + H+  (cytosol)
   Genes: LF_bin_16_GM000845 or LF_bin_16_GM001372

6. 2-isopropylmalate hydratase, EC 4.2.1.33
   2-Isopropylmaleate + H2O <-> 3-Carboxy-3-hydroxy-4-methylpentanoate  (cytosol)
   Genes: LF_bin_16_GM001407 or (LF_bin_16_GM001406 and LF_bin_16_GM001407)

7. 3-isopropylmalate dehydrogenase, EC 1.1.1.85
   3-Carboxy-2-hydroxy-4-methylpentanoate + NAD+ -> 3-Carboxy-4-methyl-2-oxopentanoate + H+ + NADH  (cytosol)
   Genes: LF_bin_16_GM001391

8. 2-Oxo-4-methyl-3-carboxypentanoate decarboxylation, EC 1.1.1.85
   3-Carboxy-4-methyl-2-oxopentanoate + H+ -> 4-Methyl-2-oxopentanoate + CO2  (cytosol)
   Genes: LF_bin_16_GM001391 (can also be spontaneous)

9. 3-isopropylmalate dehydratase, EC 4.2.1.33
   3-Carboxy-2-hydroxy-4-methylpentanoate <-> 2-Isopropylmaleate + H2O  (cytosol)
   Genes: LF_bin_16_GM001407 or (LF_bin_16_GM001406 and LF_bin_16_GM001407)

10. L-threonine deaminase, EC 4.3.1.19
   L-Threonine -> 2-Oxobutanoate + Ammonium  (cytosol)

11. 2-aceto-2-hydroxybutanoate synthase, EC 2.2.1.6
   2-Oxobutanoate + H+ + Pyruvate -> (S)-2-Aceto-2-hydroxybutanoate + CO2  (cytosol)
   Genes: LF_bin_16_GM000038 or LF_bin_16_GM000655 or LF_bin_16_GM000903 or LF_bin_16_GM000904 or (LF_bin_16_GM000038 and LF_bin_16_GM000904) or (LF_bin_16_GM000903 and LF_bin_16_GM000904)

12. Isoleucine biosynthesi step i
   2-Oxobutanoate + Hydroxy ethyl Thiamin diphosphate -> (S)-2-Aceto-2-hydroxybutanoate + Thiamine diphosphate  (cytosol)
   Genes: LF_bin_16_GM000655

Genes: LF_bin_16_GM000038, LF_bin_16_GM000655, LF_bin_16_GM000903, LF_bin_16_GM000904, LF_bin_16_GM001444, LF_bin_16_GM001391, LF_bin_16_GM001407, LF_bin_16_GM001406, LF_bin_16_GM000845, LF_bin_16_GM001372

Subsystem: Valine, leucine, and isoleucine metabolism